One subsystem of AGORA2 Klebsiella pneumoniae 540 1460, a genome-scale metabolic model of Klebsiella pneumoniae 540 1460, version 2.01: 26 reactions and 43 genes.
Reactions are grouped by the subsystem they have in other AGORA2 strains.

- Citrate ⇌ cis-Aconitate + H2O in the cytoplasm. aconitase (half-reaction A, Citrate hydro-lyase) (EC 4.2.1.3), encoded by J053_RS00720 or (unknown gene and J053_RS26515). MetaNetX MNXR443.
- cis-Aconitate + H2O ⇌ Isocitrate in the cytoplasm. aconitase (half-reaction B, Isocitrate hydro-lyase) (EC 4.2.1.3), encoded by J053_RS00720 or (unknown gene and J053_RS26515). MetaNetX MNXR30609.
- Isocitrate + NAD+ → 2-Oxoglutarate + CO2 + NADH in the cytoplasm. isocitrate dehydrogenase NAD irreversible, no gene assigned.
- 2-Oxoglutarate + H+ + Thiamine diphosphate → 3-Carboxy-1-hydroxypropyl-ThPP + CO2 in the cytoplasm. 2-oxoglutarate dehydrogenase (EC 1.2.4.2), encoded by 1304923.3.2649_11.peg or 1304923.3.2650_12.peg. MetaNetX MNXR70375.
- 3-Carboxy-1-hydroxypropyl-ThPP + lipoamide ⇌ S-Succinyldihydrolipoamide + Thiamine diphosphate in the cytoplasm. 3-Carboxy-1-hydroxypropyl-ThPP:lipoamide (EC 1.2.4.2), encoded by 1304923.3.2649_11.peg or 1304923.3.2650_12.peg. MetaNetX MNXR79613.
- Isocitrate + NADP+ → 2-Oxoglutarate + CO2 + NADPH in the cytoplasm. Isocitrate Dehydrogenase (NADP) (EC 1.1.1.42), encoded by 1304923.3.4466_7.peg.
- Isocitrate → glyoxylate + Succinate in the cytoplasm. Isocitrate lyase (EC 4.1.3.1), encoded by 1304923.3.4289_41.peg. MetaNetX MNXR31733.
- FAD + Succinate → FADH2 + Fumarate in the cytoplasm. succinate dehydrogenase, no gene assigned.
- Fumarate + Menaquinol 8 → Menaquinone 8 + Succinate in the cytoplasm. fumarate reductase (EC 1.3.99.1), encoded by 1304923.3.1434_26.peg or 1304923.3.1435_24.peg or 1304923.3.1436_23.peg or 1304923.3.1437_22.peg or 1304923.3.2647_22.peg. MetaNetX MNXR26704.
- L-malate + Menaquinone 8 → Menaquinol 8 + Oxaloacetate in the cytoplasm. Malate dehydrogenase (menaquinone 8 as acceptor) (EC 1.1.5.4), encoded by 1304923.3.1468_40.peg or 1304923.3.3171_40.peg. MetaNetX MNXR26688.
- L-malate + NAD+ ⇌ H+ + NADH + Oxaloacetate in the cytoplasm. Malate Dehydrogenase (EC 1.1.1.299, 1.1.1.37), encoded by 1304923.3.1921_38.peg. Rhea 21435; KEGG R00342; MetaNetX MNXR101439.
- ITP(3-) + Oxaloacetate → CO2 + IDP(3-) + Phosphoenolpyruvate in the cytoplasm. ITP oxaloacetate carboxy lyase adding ITP phosphoenolpyruvate forming, irreversible, encoded by WP_002922591.1 or J053_RS07200.
- Citrate + CoA + H+ ⇌ Acetyl-CoA + H2O + Oxaloacetate in the cytoplasm. Oxaloacetate synthase, reversible (EC 2.3.3.1, 2.3.3.3, 4.1.3.7), encoded by 1304923.3.2643.peg or 1304923.3.4754.peg. MetaNetX MNXR1298.
- ATP + Oxaloacetate → ADP + CO2 + Phosphoenolpyruvate in the cytoplasm. phosphoenolpyruvate carboxykinase (EC 4.1.1.49), encoded by J053_RS25735 or J053_RS03880.
- Menaquinone 8 + Succinate → Fumarate + Menaquinol 8 in the cytoplasm. succinate dehydrogenase (irreversible) (menaquinone8), encoded by 1304923.3.2644_29.peg or 1304923.3.2645_33.peg.
- 2-Demethylmenaquinol 8 + Fumarate → 2-Demethylmenaquinone 8 + Succinate in the cytoplasm. fumarate reductase (EC 1.3.99.1), encoded by 1304923.3.1434_26.peg or 1304923.3.1435_24.peg or 1304923.3.1436_23.peg or 1304923.3.1437_22.peg or 1304923.3.2647_22.peg. MetaNetX MNXR69006.
- Ubiquinone-8 + Succinate → Fumarate + Ubiquinol-8 in the cytoplasm. succinate dehydrogenase (irreversible) (EC 1.3.5.2), encoded by 1304923.3.2644_29.peg or 1304923.3.2645_33.peg. MetaNetX MNXR69008.
- Fumarate + Ubiquinol-8 → Ubiquinone-8 + Succinate in the cytoplasm. fumarate reductase (EC 1.3.99.1), no gene assigned.
- ATP + CoA + Succinate ⇌ ADP + phosphate + Succinyl-CoA in the cytoplasm. succinyl-CoA synthetase (ADP-forming) (EC 6.2.1.5), encoded by 1304923.3.2651_21.peg or 1304923.3.2652_20.peg. MetaNetX MNXR4958.
- dihydrolipoamide + Succinyl-CoA → S-Succinyldihydrolipoamide + CoA in the cytoplasm. succinyl-CoA:enzyme N6-(dihydrolipoyl)lysine S-succinyltransferase, irreversible, encoded by 1304923.3.2649_11.peg or 1304923.3.2650_12.peg.
- Fumarate + H2O ⇌ L-malate in the cytoplasm. Fumarase (EC 4.2.1.2), encoded by 1304923.3.2342_34.peg or 1304923.3.2343_36.peg or 1304923.3.3180_35.peg. Rhea 12463; KEGG R01082; MetaNetX MNXR99705.
- FAD + L-malate → FADH2 + Oxaloacetate in the cytoplasm. (S)-Malate:FAD oxidoreductase, irreversible, encoded by WP_004152242.1 or WP_002912994.1 or J053_RS19775 or J053_RS11280.
- L-malate + Ubiquinone-8 → Oxaloacetate + Ubiquinol-8 in the cytoplasm. Malate dehydrogenase (ubiquinone 8 as acceptor) (EC 1.1.5.4), encoded by 1304923.3.1468_40.peg or 1304923.3.3171_40.peg. MetaNetX MNXR69427.
- L-malate + NAD+ → CO2 + NADH + Pyruvate in the cytoplasm. malic enzyme (NAD) (EC 1.1.1.38), encoded by WP_002906125.1 or J053_RS23785. MetaNetX MNXR3470.
- Citrate → Acetate + Oxaloacetate in the cytoplasm. Citrate Lyase (EC 4.1.3.6), encoded by J053_RS12960 or J053_RS12965 or J053_RS12955. Rhea 10763; KEGG R00362; MetaNetX MNXR96731.
- FADH2 + Ubiquinone-8 ⇌ FAD + Ubiquinol-8 in the cytoplasm. succinate dehyrdogenase (EC 1.3.99.1), encoded by ((J053_RS13940 or WP_002894951.1 or J053_RS19960) and (J053_RS19965 or J053_RS13935)) or J053_RS0127785 or J053_RS13945. MetaNetX MNXR84240.

Subsystem: Citric acid cycle